A KEGG organism pathway
Organism: Francisella tularensis subsp. holarctica FTT_1 (Prokaryotes > Bacteria > other Gammaproteobacteria > Francisella)
Projected from a reference pathway through KEGG orthologs, so not all of it need apply to this organism.

Reactions:
* L-Methionine => S-Adenosyl-L-methionine. Orthophosphate + Diphosphate + S-Adenosyl-L-methionine <=> ATP + L-Methionine + H2O (R00177, EC 2.5.1.6). Catalysed by S-adenosylmethionine synthetase: metK (DA46_995).
* 3-Dehydroshikimate => 3,5-Dehydroshikimate. 3-Dehydroshikimate + NADP+ <=> 3,5-Dehydroshikimate + NADPH + H+ (R12885, EC 1.1.1.25). Catalysed by shikimate dehydrogenase: aroE (DA46_545).

Name of this pathway: Biosynthesis of various plant secondary metabolites - Francisella tularensis subsp. holarctica FTT_1
KEGG pathway ftc00999
Class: Metabolism > Biosynthesis of other secondary metabolites
